SRR9205712.asm1 (Gibbons-Lab/2021_microbiome_course_data): Butanoate metabolism
Organism: an organism or community that the file does not name
17 reactions and 18 genes.
The model file names no subsystems; reactions are grouped by the subsystem or pathway that their identifiers have in BiGG, VMH, KEGG or MetaCyc, so a group may be only a fragment of its pathway.

- Acetaldehyde + Acetyl-CoA + H+ + NADH <=> S-acetoin + CoA + NAD+ in the cytosol. AAAN, encoded by k141_59_32 and k141_90_97.
- Butanol + NADP+ => Butanal + H+ + NADPH in the cytosol. Alcohol dehydrogenase (butanol) NADP depnedent (EC 1.1.1.-, 1.1.1.1, 1.1.1.188, 1.1.1.2, 1.1.1.21), encoded by k141_51_287.
- Butanal + H+ + NADH <=> 1-Butanol + NAD+ in the cytosol. Butanol synthase (EC 1.1.1.-), encoded by k141_112_161 or k141_51_287 or k141_5_89 or k141_74_59.
- Butanal + H+ + NADPH => 1-Butanol + NADP+ in the cytosol. Butanol synthase (NADPH) (EC 1.1.1.-, 1.1.1.1, 1.1.1.188, 1.1.1.2, 1.1.1.21), encoded by k141_51_287.
- (R)-3-Hydroxybutanoate + NAD+ <=> Acetoacetate + H+ + NADH in the cytosol. 3-HYDROXYBUTYRATE-DEHYDROGENASE-RXN (EC 1.1.1.30), encoded by k141_127_14 or k141_90_55.
- R R 2 3 Butanediol + NAD+ <=> R Acetoin + H+ + NADH in the cytosol. R R  butanediol dehydrogenase (EC 1.1.1.4), encoded by k141_12_20 or k141_12_92 or k141_51_105.
- R Acetoin + NAD+ => Diacetyl + H+ + NADH in the cytosol. Acetoin dehydrogenase (EC 1.1.1.303), encoded by k141_127_14.
- Diacetyl + NADH + H+ => R Acetoin + NAD+ in the cytosol. ACTD_1, encoded by k141_51_301.
- R Acetoin + NADP+ => Diacetyl + H+ + NADPH in the cytosol. Acetoin dehydrogenase, encoded by k141_127_14.
- Diacetyl + NADH + H+ => S-acetoin + NAD+ in the cytosol. SAOR, encoded by k141_51_301.
- ATP + Butyrate (n-C4:0) <=> ADP + Butanoyl phosphate in the cytosol. Butyrate kinase (EC 2.7.2.7), encoded by k141_3_77.
- Butanoyl-CoA + Phosphate <=> Butanoyl phosphate + CoA in the cytosol. Phosphate butyryltransferase (EC 2.3.1.19), encoded by k141_3_76 or k141_51_180.
- CO2 + H2O <=> H+ + Bicarbonate in the cytosol. HCO3 equilibration reaction (EC 4.2.1.1), encoded by k141_128_49 or k141_90_110 (can also be spontaneous).
- Crotonoyl-CoA + H+ + NADPH => Butanoyl-CoA + NADP+ in the cytosol. T2ECR, encoded by k141_118_24.
- Butanoyl-CoA + H+ + NADPH => Butanal + CoA + NADP+ in the cytosol. BNOCA, encoded by k141_51_287.
- Butanoyl-CoA + H+ + NADH => Butanal + CoA + NAD+ in the cytosol. Butyryl-coA reductase (NADH) (EC 1.2.1.10, 1.2.1.57, 1.2.1.87), encoded by k141_51_287.
- 4 H+ + Vinylacetyl-CoA <=> Crotonyl-CoA in the cytosol. VACOAI_2, no gene assigned.

Genes: k141_59_32, k141_90_97, k141_127_14, k141_51_301, k141_51_287, k141_90_55, k141_12_20, k141_12_92, k141_51_105, k141_112_161, k141_5_89, k141_74_59, k141_3_77, k141_128_49, k141_90_110, k141_3_76, k141_51_180, k141_118_24